# Cardiolipin Biosynthesis CL(a-13:0/a-25:0/i-18:0/i-13:0) (SMP0045157, PW046061)

Organism: Homo sapiens
Category: Disease

## Description
Cardiolipin (CL) is an important component of the inner mitochondrial membrane where it constitutes about 20% of the total lipid composition. It is essential for the optimal function of numerous enzymes that are involved in mitochondrial energy metabolism. (Wikipedia) Cardiolipin biosynthesis occurs mainly in the mitochondria, but there also exists an alternative synthesis route for CDP-diacylglycerol that takes place in the endoplasmic reticulum. This second route may supplement this pathway. All membrane-localized enzymes are coloured dark green in the image. First, dihydroxyacetone phosphate (or glycerone phosphate) from glycolysis is used by the cytosolic enzyme glycerol-3-phosphate dehydrogenase [NAD(+)] to synthesize sn-glycerol 3-phosphate. Second, the mitochondrial outer membrane enzyme glycerol-3-phosphate acyltransferase esterifies an acyl-group to the sn-1 position of sn-glycerol 3-phosphate to form 1-acyl-sn-glycerol 3-phosphate (lysophosphatidic acid or LPA). Third, the enzyme 1-acyl-sn-glycerol-3-phosphate acyltransferase converts LPA into phosphatidic acid (PA or 1,2-diacyl-sn-glycerol 3-phosphate) by esterifying an acyl-group to the sn-2 position of the glycerol backbone. PA is then transferred to the inner mitochondrial membrane to continue cardiolipin synthesis. Fourth, magnesium-dependent phosphatidate cytidylyltransferase catalyzes the conversion of PA into CDP-diacylglycerol. Fifth, CDP-diacylglycerol--glycerol-3-phosphate 3-phosphatidyltransferase synthesizes phosphatidylglycerophosphate (PGP). Sixth, phosphatidylglycerophosphatase and protein-tyrosine phosphatase dephosphorylates PGP to form phosphatidylglycerol (PG). Last, cardiolipin synthase catalyzes the synthesis of cardiolipin by transferring a phosphatidyl group from a second CDP-diacylglycerol to PG. It requires a divalent metal cation cofactor. Newly synthesized cardiolipins undergo remodeling, a process carried out by the enzyme tafazzin. A mutated tafazzin gene disrupts this post-synthetic remodeling and causes Barth syndrome (BTHS), an X-linked human disease (PMID: 16973164). BTHS patients seem to lack acyl specificity and consequently, many potential cardiolipin species can exist (PMID: 16226238).

## Steps
1. NADH + Dihydroxyacetone phosphate + Hydrogen Ion => NAD + Glycerol 3-phosphate; catalyst: Glycerol-3-phosphate dehydrogenase [NAD(+)], cytoplasmic (GPD1)
2. Anteisotridecanoyl-CoA + Glycerol 3-phosphate => Coenzyme A + LPA(a-13:0/0:0); catalyst: Glycerol-3-phosphate acyltransferase 1, mitochondrial (GPAM)
3. Anteisopentacosanoyl-CoA + LPA(a-13:0/0:0) => Coenzyme A + PA(a-13:0/a-25:0); catalyst: 1-acyl-sn-glycerol-3-phosphate acyltransferase epsilon (AGPAT5)
4. Cytidine triphosphate + PA(a-13:0/a-25:0) => CDP-DG(a-13:0/a-25:0) + Pyrophosphate; catalyst: Phosphatidate cytidylyltransferase 2 (CDS2); EC 2.7.7.41
5. CDP-DG(a-13:0/a-25:0) + Glycerol 3-phosphate => PGP(a-13:0/a-25:0) + Cytidine monophosphate; catalyst: CDP-diacylglycerol--glycerol-3-phosphate 3-phosphatidyltransferase, mitochondrial (PGS1); EC 2.7.8.5
6. PGP(a-13:0/a-25:0) + Water => PG(a-13:0/a-25:0) + Phosphate; catalyst: Phosphatidylglycerophosphatase and protein-tyrosine phosphatase 1 (PTPMT1)
7. PG(a-13:0/a-25:0) + CDP-DG(i-18:0/i-13:0) => Cytidine monophosphate + CL(a-13:0/a-25:0/i-18:0/i-13:0); catalyst: Cardiolipin synthase (CRLS1)

## Linked pathways
Glycolysis via Dihydroxyacetone phosphate

## Proteins
Phosphatidate cytidylyltransferase 2 (CDS2, O95674); Cardiolipin synthase (CRLS1, Q9UJA2); CDP-diacylglycerol--glycerol-3-phosphate 3-phosphatidyltransferase, mitochondrial (PGS1, Q32NB8); Glycerol-3-phosphate acyltransferase 1, mitochondrial (GPAM, Q9HCL2); Glycerol-3-phosphate dehydrogenase [NAD(+)], cytoplasmic (GPD1, P21695); Phosphatidylglycerophosphatase and protein-tyrosine phosphatase 1 (PTPMT1, Q8WUK0); 1-acyl-sn-glycerol-3-phosphate acyltransferase epsilon (AGPAT5, Q9NUQ2)

## Metabolites
Anteisopentacosanoyl-CoA; Anteisotridecanoyl-CoA; CDP-DG(a-13:0/a-25:0); CDP-DG(i-18:0/i-13:0); CL(a-13:0/a-25:0/i-18:0/i-13:0); Coenzyme A; Cytidine monophosphate; Cytidine triphosphate; Dihydroxyacetone phosphate; Glycerol 3-phosphate; Hydrogen Ion; LPA(a-13:0/0:0); NAD; NADH; PA(a-13:0/a-25:0); PG(a-13:0/a-25:0); PGP(a-13:0/a-25:0); Phosphate; Pyrophosphate; Water

## References
PMID 16678169, PMID 21173190, PMID 22409430, PMID 18238778, PMID 16460752, PMID 24549054, PMID 7772607, PMID 14702039, PMID 17974005